AGORA2 Leuconostoc gelidum subsp gasicomitatum C122c: Beta-alanine metabolism
Organism: Leuconostoc gelidum subsp gasicomitatum C122c
3 reactions and 1 gene.
Reactions are grouped by the subsystem they have in other AGORA2 strains.

1. Aminobutyraldehyde Dehydrogenase (ABUTD), EC 1.2.1.-, 1.2.1.19, 1.2.1.3
   4-Aminobutanal + H2O + NAD+ => 4-Aminobutanoate + 2 H+ + NADH  (cytoplasm)
   Genes: C122C_RS06995

2. 4-Aminobutyraldehyde:nad[c]+ oxidoreductase (ABUTR), EC 1.2.1.3
   4-Aminobutanal + H2O + NADP+ <=> 4-Aminobutanoate + 2 H+ + NADPH  (cytoplasm)
   Genes: C122C_RS06995

3. Beta-Aminopropion Aldehyde:NAD+ Oxidoreductase (BAMPPALDOX)
   beta-Aminopropion aldehyde + H2O + NAD+ => beta-alanine + 2 H+ + NADH  (cytoplasm)
   Genes: C122C_RS06995